Path2Models BMID000000142804: beta-Alanine metabolism
Organism: Enterococcus sp. 7L76
1 reaction and 1 gene.
The model assigns no subsystems; reactions are grouped by the KEGG pathway of their KEGG reaction, so a group may be only a fragment of its pathway. Arrows are two-way because the pipeline did not curate directions.

1. 5,6-Dihydrouracil amidohydrolase (MNXR1580_i), EC 3.5.2.2
   H2O + 5,6-dihydrouracil ⇌ H(+) + N-carbamoyl-beta-alaninate  (intracellular)
   Genes: ENT_17580